One subsystem of 1019.4 (emmamglass/ProbioticsAndWomensHealth), a genome-scale metabolic model of Capnocytophaga sputigena: 13 reactions and 18 genes.
The model file names no subsystems; reactions are grouped by the subsystem or pathway that their identifiers have in BiGG, VMH, KEGG or MetaCyc, so a group may be only a fragment of its pathway.
Identifiers like cspu:CGC55_06665 are KEGG genes, often of other species, which seem to stand in for this genome's matching genes.

1. Udp-2,3-Diacylglucosamine Pyrophosphatase, EC 3.6.1.54
   H2O + UDP-2,3-bis(3-hydroxytetradecanoyl)glucosamine => 2 H+ + UMP + Lipid X  (cytosol)
   Genes: cspu:CGC55_06665

2. Udp-2,3-Bis(3-Hydroxytetradecanoyl)Glucosamine:2,3-Bis-(3-Hydroxytetradecanoyl)-Alpha-D-Glucosaminyl-1-Phosphate 2,3-Bis(3-Hydroxytetradecanoyl)-Glucosaminyltransferase, EC 2.4.1.182
   UDP-2,3-bis(3-hydroxytetradecanoyl)glucosamine + Lipid X <=> Lipid A disaccharide + UDP  (cytosol)
   Genes: bacc:BRDCF_p905 or cspu:CGC55_13895

3. Lipid-A 4'-Kinase, EC 2.7.1.130
   ATP + Lipid A disaccharide <=> ADP + H+ + Lipid IV(A)  (cytosol)
   Genes: cspu:CGC55_04495

4. Cmp-3-Deoxy-D-Manno-Oct-2-Ulosonate:Lipid Iva 3-Deoxy-D-Manno-Oct-2-Ulosonate Transferase, EC 2.4.99.12
   Lipid IV(A) + CMP-KDO <=> KDO-lipid IV(A) + CMP + H+  (cytosol)
   Genes: hhl:Halha_2401 or cspu:CGC55_06890

5. Cmp-3-Deoxy-D-Manno-Oct-2-Ulosonate:(Kdo)-Lipid Iva 3-Deoxy-D-Manno-Oct-2-Ulosonate Transferase, EC 2.4.99.13
   KDO-lipid IV(A) + CMP-KDO <=> kdo2-lipid iva + CMP + H+  (cytosol)
   Genes: hhl:Halha_2401 or cspu:CGC55_06890

6. LAUROYLACYLTRAN-RXN, EC 2.3.1.-, 2.3.1.241
   kdo2-lipid iva + Dodecanoyl-ACP <=> Lauroyl-KDO2-lipid IV(A) + ACP  (cytosol)
   Genes: ddf:DEFDS_0137 or cspu:CGC55_05790

7. Endotoxin Synthesis (myristoyl transferase), EC 2.3.1.-
   kdo2-lipid a + ACP <=> Lauroyl-KDO2-lipid IV(A) + Myristoyl-ACP  (cytosol)
   Genes: btrh:F543_17070

8. (R)-3-Hydroxytetradecanoly-[Acyl-Carrier-Protein]:Udp-N-Acetyl-Glucosamine 3-O-(3-Hydroxytetradecanoyl)Transferase, EC 2.3.1.129
   UDP-N-acetylglucosamine + HMA + H+ <=> UDP-3-O-(beta-hydroxymyristoyl)-N-acetylglucosamine + ACP  (cytosol)
   Genes: gph:GEMMAAP_08650 or cspu:CGC55_13390

9. LpxC deacetylase, EC 3.5.1.108
   H2O + UDP-3-O-(beta-hydroxymyristoyl)-N-acetylglucosamine <=> Acetate + UDP-3-O-(beta-hydroxymyristoyl)-D-glucosamine  (cytosol)
   Genes: cspu:CGC55_13385

10. (3R)-3-Hydroxymyristoyl-[Acyl-Carrier Protein]:Udp-3-O-[(3R)-3-Hydroxymyristoyl]-Alpha-D-Glucosamine N-Acetyltransferase, EC 2.3.1.191
   UDP-2,3-bis(3-hydroxytetradecanoyl)glucosamine + ACP <=> UDP-3-O-(beta-hydroxymyristoyl)-D-glucosamine + HMA  (cytosol)
   Genes: coc:Coch_1755 or cspu:CGC55_13400

11. 2-Dehydro-3-deoxy-D-octonate-8-phosphate, EC 2.5.1.55, 4.1.2.16
   H2O + Phosphoenolpyruvate + D-Arabinose5-phosphate => Phosphate + 3-Deoxy-D-manno-octulosonate8-phosphate  (cytosol)
   Genes: cspu:CGC55_03340

12. 3-Deoxy-Manno-Octulosonate-8-Phosphatase, EC 3.1.3.45
   3-Deoxy-D-manno-octulosonate8-phosphate + H2O => Phosphate + KDO  (cytosol)
   Genes: cspu:CGC55_13245

13. CTP:3-deoxy-D-manno-octulosonate cytidylyltransferase, EC 2.7.7.38
   CTP + KDO => CMP-KDO + PPi + H+  (cytosol)
   Genes: cspu:CGC55_12675 or lyj:FKV23_08795

Subsystem: Lipopolysaccharide biosynthesis